# Cardiolipin Biosynthesis CL(18:2(9Z,12Z)/18:1(11Z)/18:2(9Z,12Z)/20:4(5Z,8Z,11Z,14Z)) (SMP0029342, PW030219)

Organism: Homo sapiens
Category: Metabolic

## Summary
Cardiolipin (CL) is an important component of the inner mitochondrial membrane where it constitutes about 20% of the total lipid composition. It is essential for the optimal function of numerous enzymes that are involved in mitochondrial energy metabolism. (Wikipedia) Cardiolipin biosynthesis occurs mainly in the mitochondria, but there also exists an alternative synthesis route for CDP-diacylglycerol that takes place in the endoplasmic reticulum. This second route may supplement this pathway. All membrane-localized enzymes are coloured dark green in the image. First, dihydroxyacetone phosphate (or glycerone phosphate) from glycolysis is used by the cytosolic enzyme glycerol-3-phosphate dehydrogenase [NAD(+)] to synthesize sn-glycerol 3-phosphate. Second, the mitochondrial outer membrane enzyme glycerol-3-phosphate acyltransferase esterifies an acyl-group to the sn-1 position of sn-glycerol 3-phosphate to form 1-acyl-sn-glycerol 3-phosphate (lysophosphatidic acid or LPA). Third, the enzyme 1-acyl-sn-glycerol-3-phosphate acyltransferase converts LPA into phosphatidic acid (PA or 1,2-diacyl-sn-glycerol 3-phosphate) by esterifying an acyl-group to the sn-2 position of the glycerol backbone. PA is then transferred to the inner mitochondrial membrane to continue cardiolipin synthesis. Fourth, magnesium-dependent phosphatidate cytidylyltransferase catalyzes the conversion of PA into CDP-diacylglycerol. Fifth, CDP-diacylglycerol--glycerol-3-phosphate 3-phosphatidyltransferase synthesizes phosphatidylglycerophosphate (PGP). Sixth, phosphatidylglycerophosphatase and protein-tyrosine phosphatase dephosphorylates PGP to form phosphatidylglycerol (PG). Last, cardiolipin synthase catalyzes the synthesis of cardiolipin by transferring a phosphatidyl group from a second CDP-diacylglycerol to PG. It requires a divalent metal cation cofactor.

## Proteins
Phosphatidate cytidylyltransferase 2 (CDS2, O95674); Cardiolipin synthase (CRLS1, Q9UJA2); CDP-diacylglycerol--glycerol-3-phosphate 3-phosphatidyltransferase, mitochondrial (PGS1, Q32NB8); Glycerol-3-phosphate acyltransferase 1, mitochondrial (GPAM, Q9HCL2); Glycerol-3-phosphate dehydrogenase [NAD(+)], cytoplasmic (GPD1, P21695); Phosphatidylglycerophosphatase and protein-tyrosine phosphatase 1 (PTPMT1, Q8WUK0); 1-acyl-sn-glycerol-3-phosphate acyltransferase epsilon (AGPAT5, Q9NUQ2)

## Metabolites
CDP-DG(18:2(9Z,12Z)/18:1(11Z)); CDP-DG(18:2(9Z,12Z)/20:4(5Z,8Z,11Z,14Z)); CL(18:2(9Z,12Z)/18:1(11Z)/18:2(9Z,12Z)/20:4(5Z,8Z,11Z,14Z)); Coenzyme A; Cytidine monophosphate; Cytidine triphosphate; Dihydroxyacetone phosphate; Glycerol 3-phosphate; Hydrogen Ion; LPA(18:2(9Z,12Z)/0:0); Linoleoyl-CoA; NAD; NADH; PA(18:2(9Z,12Z)/18:1(11Z)); PG(18:2(9Z,12Z)/18:1(11Z)); PGP(18:2(9Z,12Z)/18:1(11Z)); Phosphate; Pyrophosphate; Water; cis-Vaccenoyl-CoA

## Reactions and transport
1. NADH + Dihydroxyacetone phosphate + Hydrogen Ion => NAD + Glycerol 3-phosphate; enzyme: Glycerol-3-phosphate dehydrogenase [NAD(+)], cytoplasmic (GPD1)
2. Linoleoyl-CoA + Glycerol 3-phosphate => Coenzyme A + LPA(18:2(9Z,12Z)/0:0); enzyme: Glycerol-3-phosphate acyltransferase 1, mitochondrial (GPAM)
3. LPA(18:2(9Z,12Z)/0:0) + cis-Vaccenoyl-CoA => Coenzyme A + PA(18:2(9Z,12Z)/18:1(11Z)); enzyme: 1-acyl-sn-glycerol-3-phosphate acyltransferase epsilon (AGPAT5)
4. Cytidine triphosphate + PA(18:2(9Z,12Z)/18:1(11Z)) => CDP-DG(18:2(9Z,12Z)/18:1(11Z)) + Pyrophosphate; enzyme: Phosphatidate cytidylyltransferase 2 (CDS2); EC 2.7.7.41
5. CDP-DG(18:2(9Z,12Z)/18:1(11Z)) + Glycerol 3-phosphate => Cytidine monophosphate + PGP(18:2(9Z,12Z)/18:1(11Z)); enzyme: CDP-diacylglycerol--glycerol-3-phosphate 3-phosphatidyltransferase, mitochondrial (PGS1); EC 2.7.8.5
6. Water + PGP(18:2(9Z,12Z)/18:1(11Z)) => PG(18:2(9Z,12Z)/18:1(11Z)) + Phosphate; enzyme: Phosphatidylglycerophosphatase and protein-tyrosine phosphatase 1 (PTPMT1)
7. PG(18:2(9Z,12Z)/18:1(11Z)) + CDP-DG(18:2(9Z,12Z)/20:4(5Z,8Z,11Z,14Z)) => Cytidine monophosphate + CL(18:2(9Z,12Z)/18:1(11Z)/18:2(9Z,12Z)/20:4(5Z,8Z,11Z,14Z)); enzyme: Cardiolipin synthase (CRLS1)

## Linked pathways
Glycolysis via Dihydroxyacetone phosphate

## References
PMID 16678169, PMID 21173190, PMID 22409430, PMID 18238778, PMID 16460752, PMID 24549054, PMID 7772607, PMID 14702039, PMID 17974005